# 1-Acyl-sn-glycero-3-phosphoglycerol (N-C18:0) metabolism (SMP0678186)

Organism: Escherichia coli O157:H7
Category: Metabolite Pathway / Metabolic
Propagated by homology from SMP0653507

## Summary
The metabolism of 1-Acyl-sn-glycero-3-phosphoethanolamine compounds represents a tightly coordinated sequence of biosynthetic and degradative processes that connect lipid metabolism with central carbon pathways such as glycolysis. The pathway typically begins with the formation of glycerol 3-phosphate, generated through the NADPH-dependent reduction of dihydroxyacetone phosphate (DHAP) by glycerol-3-phosphate dehydrogenase, linking the lipid pathway to glycolytic intermediates. This glycerol 3-phosphate then serves as a foundational scaffold for phospholipid biosynthesis. In the first acylation step, glycerol-3-phosphate acyltransferase transfers an acyl group from a corresponding acyl-CoA (such as lauroyl-, myristoyl-, or palmitoyl-CoA) to the sn-1 position, producing a lysophosphatidic acid (LysoPA) species. A second acyl chain, typically unsaturated, is added at the sn-2 position by 1-acylglycerol-3-phosphate O-acyltransferase, forming a fully acylated phosphatidic acid (PA). This PA is then activated by CDP-diglyceride synthetase using cytidine triphosphate (CTP) to yield CDP-diacylglycerol (CDP-DG), a key intermediate in the biosynthesis of phospholipids. Through the action of phosphatidylserine synthase, L-serine is incorporated to form phosphatidylserine (PS), which is subsequently decarboxylated by phosphatidylserine decarboxylase to produce phosphatidylethanolamine (PE). This PE can then undergo N-acylation of its ethanolamine headgroup, catalyzed by phospholipase A1, which transfers an additional acyl group (often saturated) from an acyl-CoA to form 1-Acyl-sn-glycero-3-phosphoethanolamine (N-acyl-PE). At this point, the N-acyl-PE molecule may function as a membrane-associated signaling or structural lipid. However, it can also be routed back into central metabolism. Glycerophosphoryl diester phosphodiesterase hydrolyzes the compound to yield 1-acyl-sn-glycerol 3-phosphate, ethanolamine, and a proton. The liberated ethanolamine is further catabolized by ethanolamine ammonia-lyase, which converts it into acetaldehyde and ammonia. Acetaldehyde is then oxidized by acetaldehyde dehydrogenase in the presence of NAD⁺ and Coenzyme A to form acetyl-CoA, a core metabolic intermediate that feeds directly into the TCA cycle or glycolysis via the acetyl-CoA.

## References
PMID 8041620, PMID 9278503, PMID 16738553, PMID 10074094, PMID 6251087, PMID 6997313, PMID 1557036, PMID 2995358, PMID 2002065, PMID 9205837, PMID 3042771, PMID 7610040, PMID 1851953, PMID 2829735, PMID 9098055